Cardiolipin Biosynthesis CL(10:0/10:0/15:0/i-19:0) (SMP0175451, PW177143)

Organism: Homo sapiens
Category: Metabolic

Description
Cardiolipin (CL) is an important component of the inner mitochondrial membrane where it constitutes about 20% of the total lipid composition. It is essential for the optimal function of numerous enzymes that are involved in mitochondrial energy metabolism (Wikipedia). Cardiolipin biosynthesis occurs mainly in the mitochondria, but there also exists an alternative synthesis route for CDP-diacylglycerol that takes place in the endoplasmic reticulum. This second route may supplement this pathway. All membrane-localized enzymes are coloured dark green in the image. First, dihydroxyacetone phosphate (or glycerone phosphate) from glycolysis is used by the cytosolic enzyme glycerol-3-phosphate dehydrogenase [NAD(+)] to synthesize sn-glycerol 3-phosphate. Second, the mitochondrial outer membrane enzyme glycerol-3-phosphate acyltransferase esterifies an acyl-group to the sn-1 position of sn-glycerol 3-phosphate to form 1-acyl-sn-glycerol 3-phosphate (lysophosphatidic acid or LPA). Third, the enzyme 1-acyl-sn-glycerol-3-phosphate acyltransferase converts LPA into phosphatidic acid (PA or 1,2-diacyl-sn-glycerol 3-phosphate) by esterifying an acyl-group to the sn-2 position of the glycerol backbone. PA is then transferred to the inner mitochondrial membrane to continue cardiolipin synthesis. Fourth, magnesium-dependent phosphatidate cytidylyltransferase catalyzes the conversion of PA into CDP-diacylglycerol. Fifth, CDP-diacylglycerol--glycerol-3-phosphate 3-phosphatidyltransferase synthesizes phosphatidylglycerophosphate (PGP). Sixth, phosphatidylglycerophosphatase and protein-tyrosine phosphatase dephosphorylates PGP to form phosphatidylglycerol (PG). Last, cardiolipin synthase catalyzes the synthesis of cardiolipin by transferring a phosphatidyl group from a second CDP-diacylglycerol to PG. It requires a divalent metal cation cofactor.

Reactions among these elements
1. Dihydroxyacetone phosphate + NADH => Glycerol 3-phosphate + NAD; catalysed by Glycerol-3-phosphate dehydrogenase [NAD(+)], cytoplasmic (GPD1)
2. Decanoyl-CoA + Glycerol 3-phosphate => Coenzyme A + LysoPA(10:0/0:0); catalysed by Glycerol-3-phosphate acyltransferase (GPAM), glycerol-3-phosphate acyltransferase
3. LysoPA(10:0/0:0) + Decanoyl-CoA => Coenzyme A + PA(10:0/10:0); catalysed by 1-Acyl-sn-glycerol-3-phosphate acyltransferase epsilon

Proteins
Glycerol-3-phosphate dehydrogenase [NAD(+)], cytoplasmic (GPD1, P21695); 1-Acyl-sn-glycerol-3-phosphate acyltransferase epsilon (AGPAT5, Q9NUQ2); Phosphatidate cytidylyltransferase 2 (CDS2, O95674); CDP-diacylglycerol--glycerol-3-phosphate 3-phosphatidyltransferase, mitochondrial (PGS1, Q32NB8); Phosphatidylglycerophosphatase and protein-tyrosine phosphatase 1 (PTPMT1, Q8WUK0); Cardiolipin synthase (CRLS1, Q9UJA2); Glycerol-3-phosphate acyltransferase

Genes in the diagram
GPAM

Metabolites
CDP-DG(10:0/10:0); Coenzyme A; Cytidine monophosphate; Cytidine triphosphate; Decanoyl-CoA; Dihydroxyacetone phosphate; Glycerol 3-phosphate; Hydrogen Ion; LysoPA(10:0/0:0); NAD; NADH; PA(10:0/10:0); PG(16:0/16:0); PGP(10:0/10:0); Phosphate; Pyrophosphate; Water

References
PMID 16678169, PMID 21173190, PMID 22409430, PMID 16460752, PMID 24549054, PMID 7772607, PMID 14702039, PMID 17974005